Tryptophan metabolism in Rhizobium fredii (strain HH103)
Subsystem of Path2Models BMID000000141932, a genome-scale metabolic model of Rhizobium fredii (strain HH103). It holds 11 reactions and 19 genes.
The model assigns no subsystems; reactions are grouped by the KEGG pathway of their KEGG reaction, so a group may be only a fragment of its pathway. Arrows are two-way because the pipeline did not curate directions.

- H2O + crotonoyl-CoA(4-) ⇌ (S)-3-hydroxybutanoyl-CoA(4-) in the intracellular. (S)-3-Hydroxybutanoyl-CoA hydro-lyase (EC 4.2.1.-, 4.2.1.116, 4.2.1.17, 4.2.1.55), encoded by SFHH103_00188 or SFHH103_03967 or SFHH103_05143.
- H(+) + NADH(2-) + acetoacetyl-CoA(4-) ⇌ (S)-3-hydroxybutanoyl-CoA(4-) + NAD(+) in the intracellular. (S)-3-Hydroxybutanoyl-CoA:NAD+ oxidoreductase (EC 1.1.1.157, 1.1.1.211, 1.1.1.35), encoded by SFHH103_00188 or SFHH103_02459 or SFHH103_02616.
- CoA + 2-oxoadipate(2-) + NAD(+) ⇌ NADH(2-) + CO(2) + glutaryl-CoA(5-) in the intracellular. 2-oxoadipate dehydrogenase complex (EC 1.2.1.52, 1.2.4.2, 1.8.1.4, 2.3.1.61), encoded by SFHH103_03159.
- CO(2) + crotonoyl-CoA(4-) + a reduced electron-transfer flavoprotein ⇌ Electron-transferring flavoprotein + glutaryl-CoA(5-) in the intracellular. Glutaryl-CoA:(acceptor) 2,3-oxidoreductase (decarboxylating) (EC 1.3.8.6, 1.3.99.7), encoded by SFHH103_05716.
- H2O + indole-3-acetaldehyde + NAD(+) ⇌ 2 H(+) + NADH(2-) + indole-3-acetate in the intracellular. Indole-3-acetaldehyde:NAD+ oxidoreductase (EC 1.2.1.3), encoded by SFHH103_02278 or SFHH103_03441 or SFHH103_06186.
- H2O + indole-3-acetamide ⇌ NH4(+) + indole-3-acetate in the intracellular. Indole-3-acetamide amidohydrolase (EC 3.5.1.4), encoded by SFHH103_06511.
- 2 H(+) + NADH(2-) + (5-hydroxyindol-3-yl)acetate ⇌ (5-hydroxyindol-3-yl)acetaldehyde + H2O + NAD(+) in the intracellular. 5-Hydroxyindoleacetaldehyde:NAD+ oxidoreductase (EC 1.2.1.3), encoded by SFHH103_02278 or SFHH103_03441 or SFHH103_06186.
- H(+) + (5-hydroxyindol-3-yl)acetate + hydrogen peroxide ⇌ (5-hydroxyindol-3-yl)acetaldehyde + H2O + dioxygen in the intracellular. 5-hydroxyindoleacetaldehyde:oxygen oxidoreductase (EC 1.2.3.1), encoded by SFHH103_02278 or SFHH103_03441 or SFHH103_06186.
- 2 H(+) + 2 hydrogen peroxide + 2 superoxide + Cinnavalininate ⇌ 2 3-hydroxyanthranilate + 4 dioxygen in the intracellular. R02670 (EC 1.11.1.21, 1.11.1.6), encoded by SFHH103_06054 or SFHH103_05796.
- CoA + acetoacetyl-CoA(4-) ⇌ 2 acetyl-CoA(4-) in the intracellular. Acetyl-CoA:acetyl-CoA C-acetyltransferase (EC 2.3.1.16, 2.3.1.9), encoded by SFHH103_00189 or SFHH103_00563 or SFHH103_03002 or SFHH103_03290.
- indole-3-acetamide ⇌ indole-3-acetonitrile + H2O in the intracellular. Indole-3-acetamide hydro-lyase (EC 4.2.1.84), encoded by SFHH103_01944 or SFHH103_01945.

Genes: SFHH103_00188, SFHH103_02459, SFHH103_02616, SFHH103_03967, SFHH103_05143, SFHH103_00189, SFHH103_00563, SFHH103_03002, SFHH103_03290, SFHH103_05716, SFHH103_06054, SFHH103_05796, SFHH103_03159, SFHH103_02278, SFHH103_03441, SFHH103_06186, SFHH103_01944, SFHH103_01945, SFHH103_06511